One subsystem of Path2Models BMID000000140289, a genome-scale metabolic model of Azoarcus sp. (strain BH72): 1 reaction and 2 genes.
The model assigns no subsystems; reactions are grouped by the KEGG pathway of their KEGG reaction, so a group may be only a fragment of its pathway. Arrows are two-way because the pipeline did not curate directions.

1. (1S,2R)-1-C-(indol-3-yl)glycerol 3-phosphate D-glyceraldehyde-3-phosphate-lyase, EC 4.1.2.8, 4.2.1.20
   indole + D-glyceraldehyde 3-phosphate <=> (1S,2R)-1-C-(indol-3-yl)glycerol 3-phosphate(2-)  (intracellular)
   Genes: azo1048 or MetaCyc_GCO7_1294_MONOMER

Genes: azo1048, MetaCyc_GCO7_1294_MONOMER

Subsystem: Benzoxazinoid biosynthesis